# Cardiolipin Biosynthesis CL(13:0/13:0/i-13:0/24:0) (SMP0665833)

Organism: Rattus norvegicus
Category: Metabolite Pathway / Metabolic
Propagated by homology from SMP0225332

## Description
Cardiolipin (CL) is an important component of the inner mitochondrial membrane where it constitutes about 20% of the total lipid composition. It is essential for the optimal function of numerous enzymes that are involved in mitochondrial energy metabolism (Wikipedia). Cardiolipin biosynthesis occurs mainly in the mitochondria, but there also exists an alternative synthesis route for CDP-diacylglycerol that takes place in the endoplasmic reticulum. This second route may supplement this pathway. All membrane-localized enzymes are coloured dark green in the image. First, dihydroxyacetone phosphate (or glycerone phosphate) from glycolysis is used by the cytosolic enzyme glycerol-3-phosphate dehydrogenase [NAD(+)] to synthesize sn-glycerol 3-phosphate. Second, the mitochondrial outer membrane enzyme glycerol-3-phosphate acyltransferase esterifies an acyl-group to the sn-1 position of sn-glycerol 3-phosphate to form 1-acyl-sn-glycerol 3-phosphate (lysophosphatidic acid or LPA). Third, the enzyme 1-acyl-sn-glycerol-3-phosphate acyltransferase converts LPA into phosphatidic acid (PA or 1,2-diacyl-sn-glycerol 3-phosphate) by esterifying an acyl-group to the sn-2 position of the glycerol backbone. PA is then transferred to the inner mitochondrial membrane to continue cardiolipin synthesis. Fourth, magnesium-dependent phosphatidate cytidylyltransferase catalyzes the conversion of PA into CDP-diacylglycerol. Fifth, CDP-diacylglycerol--glycerol-3-phosphate 3-phosphatidyltransferase synthesizes phosphatidylglycerophosphate (PGP). Sixth, phosphatidylglycerophosphatase and protein-tyrosine phosphatase dephosphorylates PGP to form phosphatidylglycerol (PG). Last, cardiolipin synthase catalyzes the synthesis of cardiolipin by transferring a phosphatidyl group from a second CDP-diacylglycerol to PG. It requires a divalent metal cation cofactor.

## References
PMID 15057822, PMID 22673903, PMID 15489334, PMID 15632090